Methionine Metabolism in an organism or community that the file does not name
Subsystem of 709 (emmaatlls/git_repository_emma), a genome-scale metabolic model of an organism or community that the file does not name. It holds 24 reactions and 28 genes.
The model file names no subsystems; reactions are grouped by the subsystem or pathway that their identifiers have in BiGG, VMH, KEGG or MetaCyc, so a group may be only a fragment of its pathway.

1. 1 2 dihydroxy 3 keto 5 methylthiopentene dioxygenase  2 keto 4 methylthiobutyrate (DKMD2K)
   1 2 dihydroxy 3 keto 5 methylthiopentene + O2 => 2-keto-4-methylthiobutyrate + Formate  (cytosol)
   Genes: BFONLB_01687

2. Homoserine O-succinyltransferase (HSST), EC 2.3.1.46
   L-Homoserine + Succinyl-CoA => Coenzyme A + O-Succinyl-L-homoserine  (cytosol)
   Genes: BFONLB_06034

3. O-succinylhomoserine lyase (L-cysteine) (SHSL1), EC 2.5.1.48
   L-Cysteine + O-Succinyl-L-homoserine => L-Cystathionine + H+ + Succinate  (cytosol)
   Genes: BFONLB_01455 or BFONLB_06033

4. Cystathionine g lyase (CYSTGL), EC 4.4.1.1
   L-Cystathionine + H2O => 2-Oxobutanoate + L-Cysteine + Ammonium  (cytosol)
   Genes: BFONLB_06788 or BFONLB_07066

5. Cystathionine b-lyase (CYSTL), EC 4.4.1.8
   L-Cystathionine + H2O => L-Homocysteine + Ammonium + Pyruvate  (cytosol)
   Genes: BFONLB_00834 or BFONLB_01454

6. Adenosylhomocysteinase (AHCi), EC 3.3.1.1
   S-Adenosyl-L-homocysteine + H2O <=> Adenosine + L-Homocysteine  (cytosol)
   Genes: BFONLB_03031

7. Cystathionine beta synthase (CYSTS), EC 4.2.1.22
   L-Homocysteine + L-Serine => L-Cystathionine + H2O  (cytosol)
   Genes: BFONLB_07065

8. Homocysteine S-methyltransferase (HCYSMT), EC 2.1.1.10
   S-Adenosyl-L-methionine + L-Homocysteine => S-Adenosyl-L-homocysteine + H+ + L-Methionine  (cytosol)
   Genes: BFONLB_01142 or BFONLB_01815

9. S-adenosylhomocysteine nucleosidase (AHCYSNS), EC 3.2.2.9
   S-Adenosyl-L-homocysteine + H2O => Adenine + S-Ribosyl-L-homocysteine  (cytosol)
   Genes: BFONLB_02603 or BFONLB_03031 or BFONLB_03408 or BFONLB_07063

10. S-ribosylhomocysteine cleavage enzyme (RHCCE), EC 4.4.1.21
   S-Ribosyl-L-homocysteine => 4,5-dihydroxy-2,3-pentanedione + L-Homocysteine  (cytosol)
   Genes: BFONLB_06643

11. Autoinducer-2 kinase (AI2K)
   ATP + 4,5-dihydroxy-2,3-pentanedione => ADP + (4S)-4-hydroxy-5-phosphonooxypentane-2,3-dione + H+  (cytosol)
   Genes: BFONLB_02934

12. Phospho-AI-2 isomerase (PAI2I)
   (4S)-4-hydroxy-5-phosphonooxypentane-2,3-dione => 3-hydroxy-5-phosphonooxypentane-2,4-dione  (cytosol)
   Genes: BFONLB_02883

13. 3-hydroxy-2,4-pentadione 5-phosphate thiolase (PAI2T)
   Coenzyme A + 3-hydroxy-5-phosphonooxypentane-2,4-dione => Acetyl-CoA + Dihydroxyacetone phosphate  (cytosol)
   Genes: BFONLB_02932

14. Homoserine O trans acetylase (HSERTA), EC 2.3.1.31
   Acetyl-CoA + L-Homoserine => O Acetyl L homoserine + Coenzyme A  (cytosol)
   Genes: BFONLB_06034 or BFONLB_06711

15. O acetylhomoserine  thiol  lyase (AHSERL), EC 2.5.1.49
   O Acetyl L homoserine + Methanethiol => Acetate + H+ + L-Methionine  (cytosol)
   Genes: BFONLB_06033

16. Methionine adenosyltransferase (METAT), EC 2.5.1.6
   ATP + H2O + L-Methionine => S-Adenosyl-L-methionine + Phosphate + Diphosphate  (cytosol)
   Genes: BFONLB_06681

17. Cytosine 5 methyltransferase (CYTOM), EC 2.1.1.37
   S-Adenosyl-L-methionine + Cytosine <=> 5-Methylcytosine + S-Adenosyl-L-homocysteine + H+  (cytosol)
   Genes: BFONLB_04931

18. Methionine g lyase (METGL), EC 4.4.1.11
   H2O + L-Methionine => 2-Oxobutanoate + Methanethiol + Ammonium  (cytosol)
   Genes: BFONLB_06788

19. O acetylhomoserine  thiol  lyase (AHSERL2), EC 2.5.1.49
   O Acetyl L homoserine + Hydrogen sulfide => Acetate + H+ + L-Homocysteine  (cytosol)
   Genes: BFONLB_06033

20. Methionine synthase (METS), EC 2.1.1.13
   5-Methyltetrahydrofolate + L-Homocysteine => H+ + L-Methionine + 5,6,7,8-Tetrahydrofolate  (cytosol)
   Genes: BFONLB_01457 or BFONLB_01458 or BFONLB_01725

21. O succinylhomoserine lyase  H2S (SHSL2), EC 2.5.1.-, 2.5.1.48
   Hydrogen sulfide + O-Succinyl-L-homoserine <=> L-Homocysteine + Succinate + H+  (cytosol)
   Genes: BFONLB_01455

22. O succinylhomoserine lyase  elimination   reversible (SHSL4r), EC 2.5.1.48, 4.2.99.9
   H2O + O-Succinyl-L-homoserine => 2-Oxobutanoate + H+ + Ammonium + Succinate  (cytosol)
   Genes: BFONLB_01455

23. L-methionine-S-oxide reductase (METSOXR1), EC 1.8.4.13, 1.8.4.14
   L-Methionine Sulfoxide + Reduced thioredoxin => H2O + L-Methionine + Oxidized thioredoxin  (cytosol)
   Genes: BFONLB_02174 or BFONLB_06431 or BFONLB_06789

24. L-methionine-R-sulfoxide reductase (METSOXR2), EC 1.8.4.14
   L-methionine-R-sulfoxide + Reduced thioredoxin => H2O + L-Methionine + Oxidized thioredoxin  (cytosol)
   Genes: BFONLB_02174 or BFONLB_06431 or BFONLB_06789 or (BFONLB_02174 and BFONLB_06789) or (BFONLB_06431 and BFONLB_06789)

Genes: BFONLB_02603, BFONLB_03031, BFONLB_03408, BFONLB_07063, BFONLB_06033, BFONLB_02934, BFONLB_06788, BFONLB_07066, BFONLB_00834, BFONLB_01454, BFONLB_07065, BFONLB_04931, BFONLB_01687, BFONLB_01142, BFONLB_01815, BFONLB_06034, BFONLB_06711, BFONLB_06681, BFONLB_01457, BFONLB_01458, BFONLB_01725, BFONLB_02174, BFONLB_06431, BFONLB_06789, BFONLB_02883, BFONLB_02932, BFONLB_06643, BFONLB_01455